One subsystem of 1798.4 (emmamglass/ProbioticsAndWomensHealth), a genome-scale metabolic model of Mycobacterium triviale: 5 reactions and 6 genes.
The model file names no subsystems; reactions are grouped by the subsystem or pathway that their identifiers have in BiGG, VMH, KEGG or MetaCyc, so a group may be only a fragment of its pathway.
Identifiers like hpaz:K756_11830 are KEGG genes, often of other species, which seem to stand in for this genome's matching genes.

1. (5-Glutamyl)-peptide:amino-acid 5-glutamyltransferase, EC 2.3.2.2
   L-3-Cyanoalanine + L-Glutamate ⇌ gamma-Glutamyl-beta-cyanoalanine + H2O  (cytosol)
   Genes: hpaz:K756_11830 or mkr:MKOR_37090 or amd:AMED_0106

2. alpha-Aminopropiononitrile aminohydrolase, EC 3.5.5.1
   alpha-Aminopropiononitrile + 2 H2O + H+ ⇌ NH3 + D-Alanine  (cytosol)
   Genes: mkr:MKOR_00640

3. gamma-Amino-gamma-cyanobutanoate aminohydrolase, EC 3.5.5.1
   4-Amino-4-cyanobutanoic acid + 2 H2O ⇌ NH3 + D-Glutamate  (cytosol)
   Genes: mkr:MKOR_00640

4. (R)-Prunasin beta-D-glucohydrolase, EC 3.2.1.118
   H2O + (R)-Prunasin ⇌ Mandelonitrile + ALPHA-D-GLUCOSE  (cytosol)
   Genes: mfol:DXT68_14260 or lxy:O159_27230

5. amygdalin beta-glucosidase, EC 3.2.1.117
   (R)-Prunasin + ALPHA-D-GLUCOSE ⇌ (R)-Amygdalin + H2O  (cytosol)
   Genes: mfol:DXT68_14260 or lxy:O159_27230

Subsystem: Cyanoamino acid metabolism